One subsystem of SR_RA_Cellulose (itsamit/BovineGut), a genome-scale metabolic model of an organism or community that the file does not name: 177 reactions and 111 genes (part 2 of 2).
The model file names no subsystems; reactions are grouped by the subsystem or pathway that their identifiers have in BiGG, VMH, KEGG or MetaCyc, so a group may be only a fragment of its pathway.

85. Thiamine transporter
   Thiamin [extracellular space] + H+ [extracellular space] -> Thiamin [c0sr] + H+ [c0sr]
   Genes: unknown gene

86. spermidine transport via ABC system, EC 3.6.3.31
   Spermidine [extracellular space] + H2O [c0sr] + ATP [c0sr] -> ADP [c0sr] + H+ [c0sr] + Spermidine [c0sr] + Phosphate [c0sr]
   Genes: unknown gene

87. Menaquinone transport
   Menaquinone 7 [extracellular space] <-> Menaquinone 7 [c0sr]
   Genes: unknown gene

88. folate transport via proton simport
   Folate [extracellular space] + H+ [extracellular space] -> H+ [c0sr] + Folate [c0sr]
   Genes: unknown gene

89. Tetradecanoate transport via proton symport
   Myristic acid [extracellular space] + H+ [extracellular space] <-> Myristic acid [c0sr] + H+ [c0sr]
   Genes: unknown gene

90. calcium transport in/out via proton antiporter, EC 2.A.19.-.-
   Ca2+ [extracellular space] + H+ [c0sr] -> Ca2+ [c0sr] + H+ [extracellular space]
   Genes: unknown gene

91. rxn Fe TRANS 2
   Fe2+ [extracellular space] <-> Fe2+ [c0sr]

92. rxn N2 TRANS 2
   N2 [extracellular space] <-> N2 [c0sr]

93. L-methionine R-oxide transport via ABC system
   H2O [c0ra] + ATP [c0ra] + L-methionine R-oxide [extracellular space] -> L-methionine R-oxide [c0ra] + ADP [c0ra] + Phosphate [c0ra] + H+ [c0ra]
   Genes: unknown gene and (fig|6666666.1104744.peg.2025) and (fig|6666666.1104744.peg.2024)

94. Lead (Pb+2) ABC transporter
   Pb [c0ra] + H2O [c0ra] + ATP [c0ra] -> ADP [c0ra] + Phosphate [c0ra] + H+ [c0ra] + Pb [extracellular space]
   Genes: fig|6666666.1104744.peg.4022 or fig|6666666.1104744.peg.2270 or fig|6666666.1104744.peg.2549 or fig|6666666.1104744.peg.1163 or fig|6666666.1104744.peg.1701

95. salicin transport via PEP:Pyr PTS
   Phosphoenolpyruvate [c0ra] + Salicin [extracellular space] <-> Salicin-6P [c0ra] + Pyruvate [c0ra]
   Genes: (fig|6666666.1104744.peg.705) and unknown genes and (fig|6666666.1104744.peg.3462 or fig|6666666.1104744.peg.706) and unknown gene

96. D-glucosamine transport via PEP:Pyr PTS
   Phosphoenolpyruvate [c0ra] + GLUM [extracellular space] <-> D-Glucosamine phosphate [c0ra] + Pyruvate [c0ra]
   Genes: (fig|6666666.1104744.peg.705) and (fig|6666666.1104744.peg.3462 or fig|6666666.1104744.peg.706)

97. D-fructose transport via PEP:Pyr PTS
   Phosphoenolpyruvate [c0ra] + D-Fructose [extracellular space] <-> D-fructose-1-phosphate [c0ra] + Pyruvate [c0ra]
   Genes: unknown genes and (fig|6666666.1104744.peg.705) and (fig|6666666.1104744.peg.3462 or fig|6666666.1104744.peg.706) and unknown gene

98. mannitol transport via PEP:Pyr PTS
   Phosphoenolpyruvate [c0ra] + D-Mannitol [extracellular space] <-> D-mannitol-1-phosphate [c0ra] + Pyruvate [c0ra]
   Genes: unknown gene and (fig|6666666.1104744.peg.705) and unknown genes and (fig|6666666.1104744.peg.706 or fig|6666666.1104744.peg.3462)

99. maltose transport via PEP:Pyr PTS
   Phosphoenolpyruvate [c0ra] + Maltose [extracellular space] <-> maltose-6-phosphate [c0ra] + Pyruvate [c0ra]
   Genes: (fig|6666666.1104744.peg.705) and unknown genes and (fig|6666666.1104744.peg.706 or fig|6666666.1104744.peg.3462)

100. sucrose transport via PEP:Pyr PTS
   Phosphoenolpyruvate [c0ra] + Sucrose [extracellular space] <-> 6-Phosphosucrose [c0ra] + Pyruvate [c0ra]
   Genes: (fig|6666666.1104744.peg.706 or fig|6666666.1104744.peg.3462) and (fig|6666666.1104744.peg.700) and (fig|6666666.1104744.peg.700) and (fig|6666666.1104744.peg.705)

101. Galactitol transport via PEP:Pyr PTS
   Phosphoenolpyruvate [c0ra] + Dulcose [extracellular space] <-> Galactitol 1-phosphate [c0ra] + Pyruvate [c0ra]
   Genes: unknown gene and (fig|6666666.1104744.peg.3462 or fig|6666666.1104744.peg.706) and unknown gene and (fig|6666666.1104744.peg.705) and unknown gene

102. arbutin transport via PEP:Pyr PTS
   Phosphoenolpyruvate [c0ra] + Ursin [extracellular space] <-> Arbutin-6P [c0ra] + Pyruvate [c0ra]
   Genes: (fig|6666666.1104744.peg.3462 or fig|6666666.1104744.peg.706) and unknown gene and (fig|6666666.1104744.peg.705) and unknown genes

103. D-sorbitol transport via PEP:Pyr PTS
   Phosphoenolpyruvate [c0ra] + Sorbitol [extracellular space] <-> Sorbitol 6-phosphate [c0ra] + Pyruvate [c0ra]
   Genes: (fig|6666666.1104744.peg.706 or fig|6666666.1104744.peg.3462) and unknown genes and (fig|6666666.1104744.peg.705) and unknown gene

104. D-mannose transport via PEP:Pyr PTS
   Phosphoenolpyruvate [c0ra] + D-Mannose [extracellular space] <-> D-mannose-6-phosphate [c0ra] + Pyruvate [c0ra]
   Genes: (fig|6666666.1104744.peg.3462 or fig|6666666.1104744.peg.706) and unknown genes and (fig|6666666.1104744.peg.705)

105. trehalose transport via PEP:Pyr PTS
   Phosphoenolpyruvate [c0ra] + TRHL [extracellular space] <-> Trehalose 6-phosphate [c0ra] + Pyruvate [c0ra]
   Genes: (fig|6666666.1104744.peg.705) and unknown gene and (fig|6666666.1104744.peg.706 or fig|6666666.1104744.peg.3462) and unknown gene

106. Na plus Proline L symporter
   L-Proline [extracellular space] + Na+ [extracellular space] <-> L-Proline [c0ra] + Na+ [c0ra]
   Genes: fig|6666666.1104744.peg.634

107. Cadmium translocating P type ATPase, EC 3.6.3.3, 3.6.3.46, 3.A.3.-.-
   Cd2+ [c0ra] + H2O [c0ra] + ATP [c0ra] -> ADP [c0ra] + Phosphate [c0ra] + H+ [c0ra] + Cd2+ [extracellular space]
   Genes: fig|6666666.1104744.peg.1163 or fig|6666666.1104744.peg.4022 or fig|6666666.1104744.peg.2549 or fig|6666666.1104744.peg.2270 or fig|6666666.1104744.peg.1701

108. H2Ot5
   H2O [c0ra] <-> H2O [extracellular space]
   Genes: unknown gene

109. Ammonia transport via diffusion
   NH3 [extracellular space] <-> NH3 [c0ra]
   Genes: fig|6666666.1104744.peg.4254

110. arginine/ornithine antiporter
   L-Arginine [extracellular space] + Ornithine [c0ra] <-> Ornithine [extracellular space] + L-Arginine [c0ra]
   Genes: fig|6666666.1104744.peg.1630

111. hexanesulfonate transport via ABC system
   hexanesulfonate [extracellular space] + H2O [c0ra] + ATP [c0ra] -> hexanesulfonate [c0ra] + ADP [c0ra] + Phosphate [c0ra] + H+ [c0ra]
   Genes: unknown gene and (fig|6666666.1104744.peg.4040) and unknown gene

112. NMN permease
   Nicotinamide ribonucleotide [extracellular space] <-> Nicotinamide ribonucleotide [c0ra]
   Genes: fig|6666666.1104744.peg.2273

113. nonpolar amino acid transporting ATPase, EC 3.6.3.22
   H2O [c0ra] + ATP [c0ra] + L-Methionine [extracellular space] <-> ADP [c0ra] + Phosphate [c0ra] + L-Methionine [c0ra] + H+ [c0ra]
   Genes: (fig|6666666.1104744.peg.2024) and (fig|6666666.1104744.peg.2025) and unknown gene

114. cytochrome oxidase bo3 (ubiquinol-8: 2.5 protons)
   Ubiquinol-8 [c0ra] + 0.5 O2 [c0ra] + 2.5 H+ [c0ra] -> Ubiquinone-8 [c0ra] + H2O [c0ra] + 2.5 H+ [extracellular space]
   Genes: unknown genes and (fig|6666666.1104744.peg.887) and unknown genes

115. ethanesulfonate transport via ABC system
   ethanesulfonate [extracellular space] + H2O [c0ra] + ATP [c0ra] -> ethanesulfonate [c0ra] + ADP [c0ra] + Phosphate [c0ra] + H+ [c0ra]
   Genes: unknown gene and (fig|6666666.1104744.peg.4040) and unknown gene

116. ATP phosphohydrolase taurine importing, EC 3.6.3.36, 3.A.1.17.-
   Taurine [extracellular space] + H2O [c0ra] + ATP [c0ra] -> ADP [c0ra] + Phosphate [c0ra] + H+ [c0ra] + Taurine [c0ra]
   Genes: unknown gene and (fig|6666666.1104744.peg.4040) and unknown gene

117. D methionine transport via ABC system, EC 7.4.2.j
   H2O [c0ra] + ATP [c0ra] + D-Methionine [extracellular space] -> D-Methionine [c0ra] + ADP [c0ra] + Phosphate [c0ra] + H+ [c0ra]
   Genes: (fig|6666666.1104744.peg.2025) and (fig|6666666.1104744.peg.2024) and unknown gene

118. N-Acetyl-D-glucosamine transport via PEP:Pyr PTS
   Phosphoenolpyruvate [c0ra] + N-Acetyl-D-glucosamine [extracellular space] -> Pyruvate [c0ra] + N-Acetyl-D-glucosamine 6-phosphate [c0ra]
   Genes: unknown gene and (fig|6666666.1104744.peg.706 or fig|6666666.1104744.peg.3462) and unknown gene and (fig|6666666.1104744.peg.705) Closed in the default model.

119. riboflavin transport in via proton symport
   Riboflavin [extracellular space] + H+ [extracellular space] <-> H+ [c0ra] + Riboflavin [c0ra]
   Genes: fig|6666666.1104744.peg.457

120. ATP phosphohydrolase disaccharide importing, EC 3.6.3.18
   Amylotriose [extracellular space] + H2O [c0ra] + ATP [c0ra] -> Amylotriose [c0ra] + ADP [c0ra] + Phosphate [c0ra] + H+ [c0ra]
   Genes: (fig|6666666.1104744.peg.2363) and unknown genes

121. Maltose-ABC transport, EC 3.6.3.18, 3.6.3.19, 3.A.1.1.-
   H2O [c0ra] + ATP [c0ra] + Maltose [extracellular space] -> ADP [c0ra] + Phosphate [c0ra] + H+ [c0ra] + Maltose [c0ra]
   Genes: fig|6666666.1104744.peg.2363

122. Isethionate transport via ABC system
   Isethionate [extracellular space] + H2O [c0ra] + ATP [c0ra] -> Isethionate [c0ra] + ADP [c0ra] + Phosphate [c0ra] + H+ [c0ra]
   Genes: (fig|6666666.1104744.peg.4040) and unknown genes

123. butanesulfonate transport via ABC system
   butanesulfonate [extracellular space] + H2O [c0ra] + ATP [c0ra] -> butanesulfonate [c0ra] + ADP [c0ra] + Phosphate [c0ra] + H+ [c0ra]
   Genes: unknown gene and (fig|6666666.1104744.peg.4040) and unknown gene

124. ATP phosphohydrolase ferric ion transporting, EC 3.6.3.30, 7.2.2.e
   H2O [c0ra] + ATP [c0ra] + fe3 [extracellular space] -> fe3 [c0ra] + ADP [c0ra] + Phosphate [c0ra] + H+ [c0ra]
   Genes: unknown gene

125. Proton sodium antiport
   H+ [c0ra] + Na+ [extracellular space] <-> H+ [extracellular space] + Na+ [c0ra]
   Genes: fig|6666666.1104744.peg.3286

126. L-methionine S-oxide transport via ABC system
   H2O [c0ra] + ATP [c0ra] + L-Methionine S-oxide [extracellular space] -> L-Methionine S-oxide [c0ra] + ADP [c0ra] + Phosphate [c0ra] + H+ [c0ra]
   Genes: (fig|6666666.1104744.peg.2024) and (fig|6666666.1104744.peg.2025) and unknown gene

127. Mercury (Hg+2) ABC transporter
   Hg2+ [c0ra] + H2O [c0ra] + ATP [c0ra] -> ADP [c0ra] + Phosphate [c0ra] + H+ [c0ra] + Hg2+ [extracellular space]
   Genes: fig|6666666.1104744.peg.1163 or fig|6666666.1104744.peg.4022 or fig|6666666.1104744.peg.2549 or fig|6666666.1104744.peg.2270 or fig|6666666.1104744.peg.1701

128. cysteate transport via ABC system
   L-Cysteate [extracellular space] + H2O [c0ra] + ATP [c0ra] -> ADP [c0ra] + Phosphate [c0ra] + H+ [c0ra] + L-Cysteate [c0ra]
   Genes: unknown gene and (fig|6666666.1104744.peg.4040) and unknown gene

129. D glucose transport via PEP Pyr PTS
   D-Glucose [extracellular space] + Phosphoenolpyruvate [c0ra] -> Pyruvate [c0ra] + D-glucose-6-phosphate [c0ra]
   Genes: unknown genes and (fig|6666666.1104744.peg.705) and (fig|6666666.1104744.peg.706 or fig|6666666.1104744.peg.3462) Closed in the default model.

130. phosphate transport inout via three Na plus symporter, EC 2.A.58.-.-
   Phosphate [extracellular space] + 3 Na+ [extracellular space] -> Phosphate [c0ra] + 3 Na+ [c0ra]
   Genes: fig|6666666.1104744.peg.474 or fig|6666666.1104744.peg.2041 Closed in the default model.

131. MOPS transport via ABC system
   MOPS [extracellular space] + H2O [c0ra] + ATP [c0ra] -> MOPS [c0ra] + ADP [c0ra] + Phosphate [c0ra] + H+ [c0ra]
   Genes: unknown genes and (fig|6666666.1104744.peg.4040)

132. Hypoxanthine ion-coupled transport
   H+ [extracellular space] + HYXN [extracellular space] -> H+ [c0ra] + HYXN [c0ra]
   Genes: fig|6666666.1104744.peg.1277 Closed in the default model.

133. sulfoacetate transport via ABC system
   Sulfoacetate [extracellular space] + H2O [c0ra] + ATP [c0ra] -> Sulfoacetate [c0ra] + ADP [c0ra] + Phosphate [c0ra] + H+ [c0ra]
   Genes: unknown genes and (fig|6666666.1104744.peg.4040)

134. sulfate transport in via proton symport, EC 2.A.53.-.-
   Sulfate [extracellular space] + H+ [extracellular space] <-> Sulfate [c0ra] + H+ [c0ra]
   Genes: fig|6666666.1104744.peg.3037

135. maltohexaose transport via ABC system
   Maltohexaose [extracellular space] + H2O [c0ra] + ATP [c0ra] -> ADP [c0ra] + Phosphate [c0ra] + H+ [c0ra] + Maltohexaose [c0ra]
   Genes: fig|6666666.1104744.peg.2363

136. Biotin ABC transporter
   H2O [c0ra] + ATP [c0ra] + BIOT [extracellular space] -> ADP [c0ra] + Phosphate [c0ra] + H+ [c0ra] + BIOT [c0ra]
   Genes: fig|6666666.1104744.peg.1837 or fig|6666666.1104744.peg.3990

137. O2 transport via diffusion
   O2 [extracellular space] <-> O2 [c0ra]
   Genes: unknown gene

138. methanesulfonate transport via ABC system
   methanesulfonate [extracellular space] + H2O [c0ra] + ATP [c0ra] -> methanesulfonate [c0ra] + ADP [c0ra] + Phosphate [c0ra] + H+ [c0ra]
   Genes: unknown genes and (fig|6666666.1104744.peg.4040)

139. Uracil permease, EC 2.A.40.-.-
   H+ [extracellular space] + Uracil [extracellular space] <-> H+ [c0ra] + Uracil [c0ra]
   Genes: fig|6666666.1104744.peg.1274

140. CO2 transporter via diffusion
   CO2 [extracellular space] <-> CO2 [c0ra]
   Genes: unknown gene

141. TYRt6, EC 2.A.3.1.-
   H+ [extracellular space] + L-Tyrosine [extracellular space] -> H+ [c0ra] + L-Tyrosine [c0ra]
   Genes: unknown gene

142. dTTP reversible uniport
   TTP [extracellular space] -> TTP [c0ra]
   Genes: unknown gene

143. Octadecanoate transport via proton symport
   H+ [extracellular space] + ocdca [extracellular space] -> H+ [c0ra] + ocdca [c0ra]
   Genes: unknown gene

144. oligopeptide transporting ATPase, EC 3.6.3.23, 3.A.1.5.-
   Ala-Leu [extracellular space] + ATP [c0ra] + H2O [c0ra] -> Phosphate [c0ra] + ADP [c0ra] + Ala-Leu [c0ra] + H+ [c0ra]
   Genes: unknown gene

145. L-tryptophan transport in via proton symport, EC 2.A.3.1.-
   L-Tryptophan [extracellular space] + H+ [extracellular space] -> H+ [c0ra] + L-Tryptophan [c0ra]
   Genes: unknown gene

146. Menaquinone transport
   Menaquinone 7 [extracellular space] -> Menaquinone 7 [c0ra]
   Genes: unknown gene

147. spermidine transport via ABC system, EC 3.6.3.31
   Spermidine [extracellular space] + ATP [c0ra] + H2O [c0ra] -> Phosphate [c0ra] + H+ [c0ra] + ADP [c0ra] + Spermidine [c0ra]
   Genes: unknown gene

148. chlorideion transport out via diffusion
   Cl- [extracellular space] -> Cl- [c0ra]
   Genes: unknown gene

149. manganese transport in via proton symport, EC 2.A.55.-.-
   Mn2+ [extracellular space] + H+ [extracellular space] -> Mn2+ [c0ra] + H+ [c0ra]
   Genes: unknown gene

150. M-diaminopimelic acid ABC transport, EC 7.4.2.-
   meso-2,6-Diaminopimelate [extracellular space] + ATP [c0ra] + H2O [c0ra] -> H+ [c0ra] + ADP [c0ra] + Phosphate [c0ra] + meso-2,6-Diaminopimelate [c0ra]
   Genes: unknown gene

151. ammonium transport out via K+ antiport
   NH3 [c0ra] + K+ [extracellular space] -> K+ [c0ra] + NH3 [extracellular space]
   Genes: unknown gene Closed in the default model.

152. Stachyose transport in via proton symport
   Stachyose [extracellular space] + H+ [extracellular space] -> H+ [c0ra] + Stachyose [c0ra]
   Genes: unknown gene

153. PHEt6, EC 2.A.3.1.-
   H+ [extracellular space] + L-Phenylalanine [extracellular space] -> H+ [c0ra] + L-Phenylalanine [c0ra]
   Genes: unknown gene

154. folate transport via proton simport
   Folate [extracellular space] + H+ [extracellular space] -> Folate [c0ra] + H+ [c0ra]
   Genes: unknown gene

155. ATP-dependent permease AUS1
   Lanosterol [extracellular space] -> Lanosterol [c0ra]
   Genes: unknown gene

156. calcium transport in/out via proton antiporter, EC 2.A.19.-.-
   Ca2+ [extracellular space] + H+ [c0ra] -> Ca2+ [c0ra] + H+ [extracellular space]
   Genes: unknown gene

157. Branched chain amino acid:H+ symporter (Isoleucine)
   L-Isoleucine [extracellular space] + H+ [extracellular space] -> L-Isoleucine [c0ra] + H+ [c0ra]
   Genes: unknown gene

158. Thiamine transporter
   Thiamin [extracellular space] + H+ [extracellular space] -> Thiamin [c0ra] + H+ [c0ra]
   Genes: unknown gene

159. oligopeptide transporting ATPase, EC 3.6.3.23, 3.A.1.5.-
   Ala-His [extracellular space] + ATP [c0ra] + H2O [c0ra] -> Phosphate [c0ra] + ADP [c0ra] + H+ [c0ra] + Ala-His [c0ra]
   Genes: unknown gene

160. CoA transporter
   CoA [extracellular space] -> CoA [c0ra]
   Genes: unknown gene

161. ADNt2r
   Adenosine [extracellular space] + H+ [extracellular space] -> Adenosine [c0ra] + H+ [c0ra]
   Genes: unknown gene

162. rxn Glucose TRANS 2
   D-Glucose [extracellular space] <-> D-Glucose [c0ra]

163. rxn Fe TRANS 2
   Fe2+ [extracellular space] <-> Fe2+ [c0ra]

164. rxn N2 TRANS 2
   N2 [extracellular space] <-> N2 [c0ra]

165. rxn cpd10516 TRANS 2
   fe3 [extracellular space] -> fe3 [c0ra] Closed in the default model.

166. rxn PPi TRANS 2
   PPi [extracellular space] <-> PPi [c0ra]

167. potassium transport out via proton antiport, EC 2.A.37.-.-
   H+ [extracellular space] + K+ [c0ra] <-> H+ [c0ra] + K+ [extracellular space]

168. rxn CELB TRANS 2
   CELB [extracellular space] -> CELB [c0ra] Closed in the default model.

169. Community_biomass
   0.5 Biomass [c0sr] + 0.5 Biomass [c0ra] -> Biomass [cytosol]

170. Copper transport via ABC system
   Cu2+ [extracellular space] + H2O [c0sr] + ATP [c0sr] -> Cu2+ [c0sr] + ADP [c0sr] + Phosphate [c0sr] + H+ [c0sr]
   Genes: fig|6666666.1104745.peg.927 or fig|6666666.1104745.peg.1025 or fig|6666666.1104745.peg.2806 or fig|6666666.1104745.peg.2805 or fig|6666666.1104745.peg.2233 or fig|6666666.1104745.peg.2466

171. Copper transporting ATPase, EC 3.6.3.-, 3.6.3.4, 3.A.3.-.-
   H2O [c0sr] + ATP [c0sr] + Cu2+ [c0sr] -> ADP [c0sr] + Phosphate [c0sr] + Cu2+ [extracellular space] + H+ [c0sr]
   Genes: fig|6666666.1104745.peg.1025 or fig|6666666.1104745.peg.927 or fig|6666666.1104745.peg.2806 or fig|6666666.1104745.peg.2805 or fig|6666666.1104745.peg.2233 or fig|6666666.1104745.peg.2466

172. Copper transport via ABC system
   H2O [c0ra] + ATP [c0ra] + Cu2+ [extracellular space] -> Cu2+ [c0ra] + ADP [c0ra] + Phosphate [c0ra] + H+ [c0ra]
   Genes: fig|6666666.1104744.peg.4022 or fig|6666666.1104744.peg.2549 or fig|6666666.1104744.peg.2270 or fig|6666666.1104744.peg.1163 or fig|6666666.1104744.peg.2171 or fig|6666666.1104744.peg.1701

173. Copper transporting ATPase, EC 3.6.3.-, 3.6.3.4, 3.A.3.-.-
   H2O [c0ra] + ATP [c0ra] + Cu2+ [c0ra] -> ADP [c0ra] + Phosphate [c0ra] + Cu2+ [extracellular space] + H+ [c0ra]
   Genes: fig|6666666.1104744.peg.4022 or fig|6666666.1104744.peg.2549 or fig|6666666.1104744.peg.2270 or fig|6666666.1104744.peg.1163 or fig|6666666.1104744.peg.2171 or fig|6666666.1104744.peg.1701

174. Mg2 plus importing ATPase, EC 3.6.3.2, 7.2.2.m
   Mg [extracellular space] + H2O [c0sr] + ATP [c0sr] -> Mg [c0sr] + ADP [c0sr] + Phosphate [c0sr] + H+ [c0sr]
   Genes: unknown gene

175. magnesium transport in/out via permease (no H+), EC 1.A.35.-.-
   Mg [c0sr] <-> Mg [extracellular space]
   Genes: fig|6666666.1104745.peg.1431

176. Mg2 plus importing ATPase, EC 3.6.3.2, 7.2.2.m
   H2O [c0ra] + ATP [c0ra] + Mg [extracellular space] -> Mg [c0ra] + ADP [c0ra] + Phosphate [c0ra] + H+ [c0ra]
   Genes: unknown gene

177. magnesium transport in/out via permease (no H+), EC 1.A.35.-.-
   Mg [c0ra] <-> Mg [extracellular space]
   Genes: fig|6666666.1104744.peg.452

Subsystem: Transport